Valine, leucine, and isoleucine metabolism in Parabacteroides goldsteinii DSM 19448 WAL 12034
Subsystem of EMBL GEMs Parabacteroides goldsteinii DSM 19448 WAL 12034, a genome-scale metabolic model of Parabacteroides goldsteinii DSM 19448 WAL 12034. It holds 15 reactions and 13 genes.
The model file names no subsystems; reactions are grouped by the subsystem or pathway that their identifiers have in BiGG, VMH, KEGG or MetaCyc, so a group may be only a fragment of its pathway.

1. Acetolactate synthase, EC 2.2.1.6
   H+ + 2 Pyruvate -> (S)-2-Acetolactate + CO2  (cytosol)
   Genes: (K6V26_RS12375 [WP_007658150_1] and WP_046145219.1) or (WP_010802211.1 and WP_046145219.1)

2. Ketol-acid reductoisomerase (2,3-dihydroxy-3-methylbutanoate), EC 1.1.1.86
   (R)-2,3-Dihydroxy-3-methylbutanoate + NADP+ <-> (S)-2-Acetolactate + H+ + NADPH  (cytosol)

3. Dihydroxy-acid dehydratase (2,3-dihydroxy-3-methylbutanoate), EC 4.2.1.9
   (R)-2,3-Dihydroxy-3-methylbutanoate -> 3-Methyl-2-oxobutanoate + H2O  (cytosol)
   Genes: WP_046146373.1 or WP_046147567.1

4. 2-isopropylmalate synthase, EC 2.3.3.13
   3-Methyl-2-oxobutanoate + Acetyl-CoA + H2O -> 3-Carboxy-3-hydroxy-4-methylpentanoate + CoA + H+  (cytosol)
   Genes: K6V26_RS16490 [WP_007654474_1] or WP_044214770.1

5. 2-isopropylmalate hydratase, EC 4.2.1.33
   2-Isopropylmaleate + H2O <-> 3-Carboxy-3-hydroxy-4-methylpentanoate  (cytosol)
   Genes: WP_007654472.1 or (WP_007654471.1 and WP_007654472.1)

6. Valine transaminase, EC 2.6.1.6
   2-Oxoglutarate + L-Valine <-> 3-Methyl-2-oxobutanoate + L-Glutamate  (cytosol)
   Genes: WP_046147416.1

7. Isoleucine transaminase, EC 2.6.1.42
   2-Oxoglutarate + L-Isoleucine <-> (S)-3-Methyl-2-oxopentanoate + L-Glutamate  (cytosol)
   Genes: WP_046147416.1

8. Leucine transaminase, EC 2.6.1.67
   2-Oxoglutarate + L-Leucine <-> 4-Methyl-2-oxopentanoate + L-Glutamate  (cytosol)
   Genes: WP_046147416.1

9. 3-isopropylmalate dehydrogenase, EC 1.1.1.85
   3-Carboxy-2-hydroxy-4-methylpentanoate + NAD+ -> 3-Carboxy-4-methyl-2-oxopentanoate + H+ + NADH  (cytosol)
   Genes: leuB [WP_007654455_1]

10. 2-Oxo-4-methyl-3-carboxypentanoate decarboxylation, EC 1.1.1.85
   3-Carboxy-4-methyl-2-oxopentanoate + H+ -> 4-Methyl-2-oxopentanoate + CO2  (cytosol)
   Genes: leuB [WP_007654455_1] (can also be spontaneous)

11. 3-isopropylmalate dehydratase, EC 4.2.1.33
   3-Carboxy-2-hydroxy-4-methylpentanoate <-> 2-Isopropylmaleate + H2O  (cytosol)
   Genes: WP_007654472.1 or (WP_007654471.1 and WP_007654472.1)

12. L-threonine deaminase, EC 4.3.1.19
   L-Threonine -> 2-Oxobutanoate + Ammonium  (cytosol)
   Genes: K6V26_RS11895 [WP_007655951_1] or ilvA [WP_009860208_1]

13. 2-aceto-2-hydroxybutanoate synthase, EC 2.2.1.6
   2-Oxobutanoate + H+ + Pyruvate -> (S)-2-Aceto-2-hydroxybutanoate + CO2  (cytosol)
   Genes: (K6V26_RS12375 [WP_007658150_1] and WP_046145219.1) or (WP_010802211.1 and WP_046145219.1)

14. Ketol-acid reductoisomerase (2-Acetolactate), EC 1.1.1.86
   (S)-2-Aceto-2-hydroxybutanoate + H+ + NADPH <-> (R)-2,3-Dihydroxy-3-methylpentanoate + NADP+  (cytosol)

15. Dihydroxy-acid dehydratase (2,3-dihydroxy-3-methylpentanoate), EC 4.2.1.9
   (R)-2,3-Dihydroxy-3-methylpentanoate -> (S)-3-Methyl-2-oxopentanoate + H2O  (cytosol)
   Genes: WP_046146373.1 or WP_046147567.1